Pathway: Nitrogen metabolism - Weissella tructae W-1
KEGG pathway wtr00910
Organism: Weissella tructae W-1 (Prokaryotes > Bacteria > Bacilli > Weissella)
The steps and any description are KEGG's general ones. This genome's genes are matched to them by orthology.
Only part of this genome's gene assignments is listed here.
Class: Metabolism > Energy metabolism

The biological process of the nitrogen cycle is a complex interplay among different microorganisms catalyzing different reactions, where nitrogen is found in various oxidation states ranging from +5 in nitrate to -3 in ammonia. The core nitrogen cycle involves four reduction pathways and two oxidation pathways. Nitrogen fixation is the process of reducing atmospheric molecular nitrogen to ammonia, a biologically useful reduced form incorporated into amino acids and other vital compounds. The ability of fixing atmospheric nitrogen by the nitrogenase enzyme complex is present in restricted prokaryotes (diazotrophs). The other reduction pathways are assimilatory nitrate reduction and dissimilatory nitrate reduction both for conversion to ammonia, and denitrification. Denitrification is a respiration in which nitrate or nitrite is reduced as a terminal electron acceptor under low oxygen or anoxic conditions, producing gaseous nitrogen compounds (N2, NO and N2O) to the atmosphere. The two oxidation pathways are nitrification and anaerobic ammonium oxidation (anammox). Nitrification is the oxidation of ammonia (NH3) with oxygen into nitrite followed by the oxidation of nitrite into nitrate. The first step is performed by ammonia-oxidizing microorganisms (e.g., Nitrosomonas and Nitrosococcus) and the second step by nitrite-oxidizing microorganisms (e.g., Nitrobacter). Anammox is a biochemical process of oxidizing ammonium (NH4+) into dinitrogen gas (N2) using nitrite as an electron acceptor. It occurs in the anammoxosome, a membrane bound compartment inside the cytoplasm, of anammox bacteria (e.g., Planctomycetes).

## Reactions
- Carbamoyl phosphate => Carbamate. ATP + Carbamate <=> ADP + Carbamoyl phosphate (R01395, EC 2.7.2.2). Catalysed by carbamate kinase: arcC (KHQ32_06485).
- Ammonia => L-Glutamine. ATP + L-Glutamate + Ammonia <=> ADP + Orthophosphate + L-Glutamine (R00253, EC 6.3.1.2). Catalysed by glutamine synthetase: glnA (KHQ32_05545).
- CO2 => HCO3-. HCO3- + H+ <=> CO2 + H2O (R10092, EC 4.2.1.1). Catalysed by carbonic anhydrase: KHQ32_01620.
